One subsystem of BC03LN_64 (blhansen/GEM_method_review), a genome-scale metabolic model of an organism or community that the file does not name: 5 reactions and 13 genes.
The model file names no subsystems; reactions are grouped by the subsystem or pathway that their identifiers have in BiGG, VMH, KEGG or MetaCyc, so a group may be only a fragment of its pathway.

reaction | equation | compartment | EC | gene rule | PMID
lipase | H2O + triglyceride => fatty acid anion + diglyceride + H+ | extracellular space | - | HGNC:6619 or HGNC:6622 or HGNC:6623 or HGNC:6677 or HGNC:9155 or HGNC:9156 | -
phosphatidic acid phosphatase | H2O + phosphatidate(2-) => diglyceride + phosphate | cytoplasm | - | HGNC:9228 or HGNC:9229 or HGNC:9230 | -
diacylglycerol acyltransferase | fatty acyl-CoA + diglyceride => coenzyme A(4-) + 4 H+ + triglyceride | cytoplasm | - | HGNC:16940 or HGNC:2843 | -
lipase | diglyceride + H2O => fatty acid anion + H+ + monoglyceride | cytoplasm | - | HGNC:1848 or HGNC:6677 | -
lipase | H2O + monoglyceride => fatty acid anion + glycerol + H+ | cytoplasm | - | HGNC:17038 | -

Subsystem: Triacylglycerol Synthesis